AGORA 1.03 Bacteroides ovatus SD CC 2a: CoA synthesis
Organism: Bacteroides ovatus SD CC 2a
10 reactions and 8 genes.

1. acyl-carrier protein synthase (ACPS1), EC 2.7.8.7
   apoprotein + CoA => acyl carrier protein + H+ + adenosine 3,5-bismonophosphate(4-)  (cytosol)

2. 3-methyl-2-oxobutanoate hydroxymethyltransferase (MOHMT), EC 2.1.2.11
   3-methyl-2-oxobutanoate + H2O + 5,10-Methylenetetrahydrofolate => 2-Dehydropantoate + 5,6,7,8-Tetrahydrofolate  (cytosol)
   Genes: 702444.3.peg.4464

3. 2 dehydropantoate 2 reductase (DPRr)
   2-Dehydropantoate + H+ + NADPH <=> NADP+ + (R)-Pantoate  (cytosol)
   Genes: 702444.3.peg.4763 and 702444.3.peg.803

4. pantothenate synthase (PANTS), EC 6.3.2.1
   beta-alanine + ATP + (R)-Pantoate => AMP + H+ + (R)-Pantothenate + Diphosphate  (cytosol)
   Genes: 702444.3.peg.4261

5. Pantothenate Kinase (PNTK), EC 2.7.1.33
   ATP + (R)-Pantothenate => D-4-Phosphopantothenate + ADP + H+  (cytosol)
   Genes: 702444.3.peg.1644

6. Phosphopantothenate-Cysteine Ligase (PPNCL3), EC 6.3.2, 6.3.2.5
   D-4-Phosphopantothenate + ATP + L-cysteine => N-((R)-4-Phosphopantothenoyl)-L-cysteine + AMP + H+ + Diphosphate  (cytosol)
   Genes: 702444.3.peg.4373

7. Phosphopantothenoylcysteine Decarboxylase (PPCDC), EC 4.1.1.36
   N-((R)-4-Phosphopantothenoyl)-L-cysteine + H+ => CO2 + Pantetheine 4-phosphate  (cytosol)
   Genes: 702444.3.peg.4373

8. Phosphopantetheine Adenylyltransferase (Ec 2.7.7.3) (PTPAT)
   ATP + H+ + Pantetheine 4-phosphate => Dephospho-CoA + Diphosphate  (cytosol)
   Genes: 702444.3.peg.4566

9. Dephospho Coenzyme A Kinase (DPCOAK), EC 2.7.1.24
   ATP + Dephospho-CoA => ADP + CoA + H+  (cytosol)
   Genes: 702444.3.peg.1577

10. (R)-4-Phosphopantothenate:L-Cysteine Ligase Ec:6.3.2.5 (r0671)
   D-4-Phosphopantothenate + CTP + L-cysteine => N-((R)-4-Phosphopantothenoyl)-L-cysteine + CMP + H+ + Diphosphate  (cytosol)
   Genes: 702444.3.peg.4373